NGO_557 (aimeepotter/Gc_GENRE_2022): genome-scale metabolic model of an organism or community that the file does not name
File NGO_557.sbml in the GitHub repository aimeepotter/Gc_GENRE_2022.

The model has 1424 reactions, 1263 metabolites and 551 genes. Metabolites by compartment: cytosol 650, periplasm 351, extracellular 262.
The model file names no subsystems; reactions are grouped by the subsystem or pathway that their identifiers have in BiGG, VMH, KEGG or MetaCyc, so a group may be only a fragment of its pathway.

Subsystems (reactions, genes):
- Exchange and demand reactions: 269, 0
- Transport, Outer Membrane Porin: 237, 2
- Cofactor and Prosthetic Group Biosynthesis: 111, 95
- Transport, Inner Membrane: 95, 40
- Glycerophospholipid metabolism: 94, 13
- Transport: 91, 68
- Cell Envelope Biosynthesis: 80, 30
- Reactions with no subsystem: 63, 60
- Nucleotide Salvage Pathway: 54, 19
- Murein Recycling: 28, 18
- Lipopolysaccharide Biosynthesis / Recycling: 24, 24
- Arginine and proline metabolism: 22, 24
- Purine and Pyrimidine Biosynthesis: 21, 20
- Alternate Carbon Metabolism: 20, 18
- Tyrosine, Tryptophan, and Phenylalanine Metabolism: 19, 20
- Inorganic Ion Transport and Metabolism: 19, 16
- Valine, leucine, and isoleucine metabolism: 15, 11
- Methionine Metabolism: 13, 11
- Threonine and Lysine Metabolism: 13, 13
- Glycolysis / Gluconeogenesis: 13, 20
- Histidine metabolism: 10, 13
- Pentose phosphate pathway: 10, 9
- Citric Acid Cycle: 9, 16
- Oxidative Phosphorylation: 8, 31
- Transport, periplasmatic: 8, 9
- Transport, Outer Membrane: 8, 2
- Murein Biosynthesis: 8, 7
- Alanine and Aspartate Metabolism: 7, 6
- Glycine and Serine Metabolism: 7, 7
- Membrane Lipid Metabolism: 6, 9
- Folate Metabolism: 6, 10
- Pyruvate metabolism: 4, 5
- Cysteine Metabolism: 3, 3
- Exchange/demand reaction: 3, 0
- Methylglyoxal Metabolism: 3, 3
- Anaplerotic Reactions: 3, 3
- Biomass and maintenance functions: 2, 1
- Glyoxylate Metabolism: 2, 2
- Butanoate metabolism: 2, 3
- Nitrogen metabolism: 2, 3
- Respiration: 2, 1
- Methionine and cysteine metabolism: 2, 2
- Alternate Carbon: 1, 1
- ROS Detoxification: 1, 1
- Glutamate metabolism: 1, 1
- Glyoxylate and dicarboxylate metabolism: 1, 1
- Cofactor and Prosthetic Group Metabolism: 1, 4
- Sulfur metabolism: 1, 1
- 4 hydroxyphenylacetate catabolism: 1, 2
- Tetrahydrobiopterin: 1, 1

Biomass reaction biomass: 0.000503555 1-2-didodecanoyl-sn-glycerol-3-phosphate [periplasm] + 0.00207597 1-2-dihexadecanoyl-sn-glycerol-3-phosphate [periplasm] + 0.000290081 1-2-dioctadecanoyl-sn-glycerol-3-phosphate [periplasm] + 0.000371732 1-2-ditetradec-7-enoyl-sn-glycerol-3-phosphate [periplasm] + 0.00564538 1-2-dihexadec-trans-9-enoyl-sn-glycerol-3-phosphate [periplasm] + 0.00216477 1-2-dioctadec-7-enoyl-sn-glycerol-3-phosphate [periplasm] + 0.00234346 phosphatidylethanolamine-didodecanoyl-n-C120 [periplasm] + 0.00255983 phosphatidylethanolamine-ditetradecanoyl-n-C140 [periplasm] + 0.0557488 phosphatidylethanolamine-dihexadecanoyl-n-C160 [periplasm] + 0.00137835 phosphatidylethanolamine-dioctadecanoyl-n-C180 [periplasm] + 0.00821978 phosphatidylethanolamine-ditetradec-7-enoyl-n-C141 [periplasm] + 0.0255682 Phosphatidylethanolamine (dihexadec-9enoyl, n-C16:1) [periplasm] + 0.0102822 phosphatidylethanolamine-dioctadec-7-enoyl-n-C181 [periplasm] + 0.000703621 Phosphatidylglycerol-didodecanoyl-n-C120 [periplasm] + 3.03208e-05 Phosphatidylglycerol-ditetradecanoyl-n-C140 [periplasm] + 0.0122304 Phosphatidylglycerol-dihexadecanoyl-n-C160 [periplasm] + 0.000418945 Phosphatidylglycerol-dioctadecanoyl-n-C180 [periplasm] + 0.00290596 Phosphatidylglycerol-ditetradec-7-enoyl-n-C141 [periplasm] + 0.00862596 Phosphatidylglycerol-1-hexadec-trans-9-enoyl-2-octadeca-cis-7-enoyl-n-161a [periplasm] + 0.00312454 Phosphatidylglycerol-dioctadec-7-enoyl-n-C181 [periplasm] + 0.0129924 los_GC [cytosol] + 0.005556 three-disacharide-linked-murein-units-tetrapeptide-crosslinked-tetrapeptide-A2pm-D-ala--tetrapeptide-corsslinked-tetrapeptide-A2pm-D-ala--middle-of-chain-O_acytelated [periplasm] + 0.008334 three-linked-disacharide-tetrapeptide-murein-units-uncrosslinked-middle-of-chain-O-acytelated [periplasm] + 0.328506 L-Aspartate [cytosol] + 0.417927 L-Glutamate [cytosol] + 0.298519 L-Serine [cytosol] + 0.101131 L-Histidine [cytosol] + 0.632003 Glycine [cytosol] + 0.289017 L-Threonine [cytosol] + 0.801362 L-Alanine [cytosol] + 0.326224 L-Arginine [cytosol] + 0.14273 L-Tyrosine [cytosol] + 0.43927 L-Valine [cytosol] + 0.102311 L-Methionine [cytosol] + 0.199025 L-Phenylalanine [cytosol] + 0.2919 L-Isoleucine [cytosol] + 0.472627 L-Leucine [cytosol] + 0.351058 L-Lysine [cytosol] + 0.24645 L-Proline [cytosol] + 0.25161 L-Asparagine [cytosol] + 0.0689481 L-Tryptophan [cytosol] + 0.0606916 L-Cysteine [cytosol] + 0.246224 L-Glutamine [cytosol] + 0.019366 dATP [cytosol] + 0.019366 dTTP [cytosol] + 0.0205434 dGTP [cytosol] + 0.0205434 dCTP [cytosol] + 52.84 ATP [cytosol] + 0.108889 UTP [cytosol] + 0.112753 GTP [cytosol] + 0.112753 CTP [cytosol] + 0.000223 10-Formyltetrahydrofolate [cytosol] + 0.000223 2-Octaprenyl-6-hydroxyphenol [cytosol] + 0.000223 S-Adenosyl-L-methionine [cytosol] + 0.004737 Calcium [cytosol] + 0.004737 Chloride [cytosol] + 0.000576 Coenzyme-A [cytosol] + 0.003158 Co2 [cytosol] + 0.003158 Cu2 [cytosol] + 0.000223 Flavin-adenine-dinucleotide-oxidized [cytosol] + 0.007106 Fe2 [cytosol] + 0.007106 Fe3 [cytosol] + 0.1776 potassium [cytosol] + 0.007895 magnesium [cytosol] + 0.000223 5-10-Methylenetetrahydrofolate [cytosol] + 0.003158 Mn2 [cytosol] + 0.003158 Molybdate-MoO4 [cytosol] + 0.001831 Nicotinamide-adenine-dinucleotide [cytosol] + 0.000447 Nicotinamide-adenine-dinucleotide-phosphate [cytosol] + 0.11843 Ammonium [cytosol] + 0.000223 Protoheme [cytosol] + 0.000223 Pyridoxal-5-phosphate [cytosol] + 0.000223 Riboflavin [cytosol] + 0.000223 Siroheme [cytosol] + 0.003948 Sulfate [cytosol] + 0.000223 5-6-7-8-Tetrahydrofolate [cytosol] + 0.000223 Thiamine-diphosphate [cytosol] + 5.5e-05 Undecaprenyl-diphosphate [cytosol] + 0.003158 Zinc [cytosol] => 52.84 H [cytosol] + 52.84 Phosphate [cytosol] + 52.84 ADP [cytosol] + Biomass: total [cytosol]